AGORA2 Bacillus cereus VDM034: genome-scale metabolic model of Bacillus cereus VDM034 (version 2.01)
AGORA2 reconstructs the metabolism of human-associated microbes: drafts from KBase/ModelSEED refined with the DEMETER pipeline (Heinken et al. 2023, PMID 36658342).

The model has 1999 reactions, 1861 metabolites and 1819 genes. Metabolites by compartment: cytosol 1682, extracellular space 179.

Subsystems (reactions, genes):
- Glycerophospholipid metabolism: 202, 86
- Exchange/demand reaction: 198, 135
- Transport, extracellular: 184, 256
- Fatty acid synthesis: 127, 41
- Cell wall biosynthesis: 82, 66
- Nucleotide interconversion: 78, 79
- Arginine and proline metabolism: 46, 73
- Valine, leucine, and isoleucine metabolism: 46, 66
- Xenobiotics metabolism: 41, 52
- Methionine and cysteine metabolism: 38, 76
- Flavonoid, isoflavonoid, and polyphenol metabolism: 38, 25
- Glycolysis/gluconeogenesis: 36, 66
- Reactions with no subsystem: 30, 74
- Folate metabolism: 29, 42
- Ubiquinone and other terpenoid-quinone biosynthesis: 26, 16
- Citric acid cycle: 25, 31
- Glycine, serine, alanine, and threonine metabolism: 25, 41
- Pyruvate metabolism: 24, 53
- Starch and sucrose metabolism: 24, 24
- Pyrimidine catabolism: 21, 30
- Pyrimidine synthesis: 21, 22
- Biotin metabolism: 20, 16
- Histidine metabolism: 20, 37
- Pentose phosphate pathway: 20, 30
- Peptide metabolism: 19, 10
- Miscellaneous: 19, 50
- Tryptophan metabolism: 19, 43
- Fructose and mannose metabolism: 19, 31
- Pentose and glucuronate interconversions: 18, 30
- NAD metabolism: 18, 29
- Terpenoid backbone biosynthesis: 18, 21
- Phenylalanine metabolism: 18, 42
- Thiamine metabolism: 17, 25
- Lysine metabolism: 16, 32
- Purine catabolism: 16, 32
- Glutamate metabolism: 16, 25
- Propanoate metabolism: 15, 43
- Aminosugar metabolism: 15, 31
- Alanine and aspartate metabolism: 15, 36
- Glyoxylate and dicarboxylate metabolism: 14, 23
- Fatty acid oxidation: 14, 29
- Butanoate metabolism: 13, 20
- Vitamin B2 metabolism: 13, 17
- CoA synthesis: 12, 15
- Vitamin B12 metabolism: 12, 10
- Sulfur metabolism: 12, 29
- Purine synthesis: 11, 13
- Vitamin B6 metabolism: 10, 12
- Urea cycle: 10, 17
- Heme synthesis: 10, 17
- Tyrosine metabolism: 9, 46
- Beta-alanine metabolism: 9, 23
- Drug metabolism: 8, 9
- Glutathione metabolism: 8, 13
- Nucleotide sugar metabolism: 8, 12
- Galactose metabolism: 7, 23
- Plant polysaccharide degradation: 6, 6
- Sphingolipid metabolism: 6, 10
- Nitrogen metabolism: 6, 5
- Aminobenzoate degradation: 5, 14
- N-glycan degradation: 5, 5
- Ascorbate and aldarate metabolism: 5, 6
- Tetrahydrobiopterin metabolism: 5, 10
- Cholesterol metabolism: 5, 9
- O-glycan degradation: 5, 3
- Unassigned: 5, 8
- Caffeine metabolism: 4, 1
- Nucleotide salvage pathway: 4, 7
- Phenylpropanoid biosynthesis: 4, 2
- Bile acid metabolism: 4, 27
- Squalene and cholesterol synthesis: 4, 7
- Vitamin A metabolism: 4, 12
- Selenoamino acid metabolism: 4, 17
- Inositol phosphate metabolism: 4, 2
- Benzoate degradation: 3, 5
- Zeatin biosynthesis: 3, 3
- Fluorobenzoate degradation: 3, 1
- Biosynthesis of 12-, 14- and 16-membered macrolides: 3, 2
- Steroid metabolism: 3, 5
- Others: 3, 5
- Methane metabolism: 3, 2
- Geraniol degradation: 3, 8
- Lipopolysaccharide biosynthesis: 3, 4
- Fatty acid biosynthesis: 3, 2
- Isoquinoline alkaloid biosynthesis: 3, 4
- ROS detoxification: 3, 19
- D-Arginine and D-ornithine metabolism: 2, 2
- Toluene degradation: 2, 3
- Carbon fixation pathways in prokaryotes: 2, 10
- Tropane, piperidine and pyridine alkaloid biosynthesis: 2, 2
- Atrazine degradation: 2, 4
- Oxidative phosphorylation: 2, 6
- tRNA Charging: 2, 3
- Biosynthesis of siderophore group nonribosomal peptides: 2, 13
- Taurine and hypotaurine metabolism: 2, 4
- Histone phosphorylation: 2, 4
- Limonene and pinene degradation: 2, 4
- Naphthalene degradation: 2, 4
- Bile acid synthesis: 2, 11
- Caprolactam degradation: 1, 1
- Glycine, serine and threonine metabolism: 1, 1
- Phosphonate and phosphinate metabolism: 1, 1
- Indole alkaloid biosynthesis: 1, 2
- C5-branched dibasic acid metabolism: 1, 1
- Nicotine degradation: 1, 1
- Glycosphingolipid metabolism: 1, 2
- Arachidonic acid metabolism: 1, 1
- Primary amine metabolism: 1, 2
- Cyanoamino acid metabolism: 1, 4
- Aminophosphonate metabolism: 1, 2
- Lipoate metabolism: 1, 1
- Carbon fixation in photosynthetic organisms: 1, 1